One subsystem of KBase model GCF_000756615.1, a genome-scale metabolic model of Paenibacillus durus: 8 reactions and 8 genes.
The model file names no subsystems; reactions are grouped by the subsystem or pathway that their identifiers have in BiGG, VMH, KEGG or MetaCyc, so a group may be only a fragment of its pathway.

1. N6-Acetyl-LL-2,6-diaminoheptanedioate amidohydrolase, EC 3.5.1.47
   H2O + N-acetyl-LL-2,6-diaminopimelate <=> Acetate + LL-2,6-Diaminopimelate  (cytosol)
   Genes: PDUR_RS12125

2. LL-2,6-Diaminoheptanedioate 2-epimerase, EC 5.1.1.7
   LL-2,6-Diaminopimelate <=> meso-2,6-Diaminopimelate  (cytosol)
   Genes: PDUR_RS12185

3. UDP-N-acetylmuramoyl-L-alanyl-D-glutamate:(L)-meso-2,6-diaminoheptanedioate gamma-ligase (ADP-forming), EC 6.3.2.13
   ATP + meso-2,6-Diaminopimelate + UDP-N-acetylmuramoyl-L-alanyl-D-glutamate => ADP + Phosphate + H+ + UDP-N-acetylmuramoyl-L-alanyl-D-gamma-glutamyl-meso-2-6-diaminopimelate  (cytosol)
   Genes: PDUR_RS19030

4. UDP-N-acetylmuramoyl-L-alanyl-D-glutamyl-meso-2,6-diaminoheptanedioate:D-alanyl-D-alanine ligase(ADP-forming), EC 6.3.2.10, 6.3.2.15
   ATP + Ala-Ala + UDP-N-acetylmuramoyl-L-alanyl-D-gamma-glutamyl-meso-2-6-diaminopimelate => ADP + Phosphate + H+ + UDP-N-acetylmuramoyl-L-alanyl-D-glutamyl-6-carboxy-L-lysyl-D-alanyl- D-alanine  (cytosol)

5. meso-2,6-diaminoheptanedioate carboxy-lyase (L-lysine-forming), EC 4.1.1.20
   H+ + meso-2,6-Diaminopimelate => CO2 + L-Lysine  (cytosol)
   Genes: PDUR_RS17100

6. rxn03012, EC 3.5.99.-
   L-2-Amino-6-oxopimelate => H2O + H+ + tetrahydrodipicolinate  (cytosol)

7. acetyl-CoA:2-oxoglutarate C-acetyltransferase (thioester-hydrolysing, carboxymethyl forming), EC 2.3.3.14, 4.1.3.21
   H2O + Acetyl-CoA + 2-Oxoglutarate => CoA + H+ + Homocitrate  (cytosol)
   Genes: PDUR_RS11335 and PDUR_RS11385 and PDUR_RS20265 and PDUR_RS11330

8. 2,3,4,5-Tetrahydrodipicolinate:NADP+ oxidoreductase, EC 1.3.1.26
   NADPH + H+ + Dihydrodipicolinate => NADP + tetrahydrodipicolinate  (cytosol)

Genes: PDUR_RS12185, PDUR_RS12125, PDUR_RS19030, PDUR_RS17100, PDUR_RS11335, PDUR_RS11385, PDUR_RS20265, PDUR_RS11330

Subsystem: Lysine biosynthesis